Pathway: Metabolic pathways - Chitinophaga sp. XS-30 (part 2 of 7)
KEGG pathway chit01100
Organism: Chitinophaga sp. XS-30 (Prokaryotes > Bacteria > Bacteroidota > Chitinophaga)
Genes are placed on KEGG's reference pathway by orthology. The organism may not use every step.

[Glycolysis (Embden-Meyerhof pathway), glucose => pyruvate (module M00001, complete in this genome)]
9) 2-Phospho-D-glycerate <=> Phosphoenolpyruvate. 2-Phospho-D-glycerate <=> Phosphoenolpyruvate + H2O (R00658, EC 4.2.1.11). Catalysed by enolase 1/2/3: FW415_07145.
10) Phosphoenolpyruvate <=> Pyruvate. ATP + Pyruvate <=> ADP + Phosphoenolpyruvate (R00200, EC 2.7.1.40). Catalysed by pyruvate kinase: pyk (FW415_10555).

[C5 isoprenoid biosynthesis, non-mevalonate pathway (module M00096, complete in this genome)]
1) D-Glyceraldehyde 3-phosphate + Pyruvate <=> 1-Deoxy-D-xylulose 5-phosphate. Pyruvate + D-Glyceraldehyde 3-phosphate <=> 1-Deoxy-D-xylulose 5-phosphate + CO2 (R05636, EC 2.2.1.7). Catalysed by 1-deoxy-D-xylulose-5-phosphate synthase: FW415_05800.
2) 1-Deoxy-D-xylulose 5-phosphate <=> 2-C-Methyl-D-erythritol 4-phosphate. 2-C-Methyl-D-erythritol 4-phosphate + NADP+ <=> 1-Deoxy-D-xylulose 5-phosphate + NADPH + H+ (R05688, EC 1.1.1.267). Catalysed by 1-deoxy-D-xylulose-5-phosphate reductoisomerase: FW415_10030.
3) 2-C-Methyl-D-erythritol 4-phosphate <=> 4-(Cytidine 5'-diphospho)-2-C-methyl-D-erythritol. 2-C-Methyl-D-erythritol 4-phosphate + CTP <=> 4-(Cytidine 5'-diphospho)-2-C-methyl-D-erythritol + Diphosphate (R05633, EC 2.7.7.60). Catalysed by 2-C-methyl-D-erythritol 4-phosphate cytidylyltransferase: FW415_23265.
4) 4-(Cytidine 5'-diphospho)-2-C-methyl-D-erythritol <=> 2-Phospho-4-(cytidine 5'-diphospho)-2-C-methyl-D-erythritol. 4-(Cytidine 5'-diphospho)-2-C-methyl-D-erythritol + ATP <=> 2-Phospho-4-(cytidine 5'-diphospho)-2-C-methyl-D-erythritol + ADP (R05634, EC 2.7.1.148). Catalysed by 4-diphosphocytidyl-2-C-methyl-D-erythritol kinase: FW415_15865.
5) 2-Phospho-4-(cytidine 5'-diphospho)-2-C-methyl-D-erythritol <=> 2-C-Methyl-D-erythritol 2,4-cyclodiphosphate. 2-Phospho-4-(cytidine 5'-diphospho)-2-C-methyl-D-erythritol <=> 2-C-Methyl-D-erythritol 2,4-cyclodiphosphate + CMP (R05637, EC 4.6.1.12). Catalysed by 2-C-methyl-D-erythritol 2,4-cyclodiphosphate synthase: FW415_07180.
6) 2-C-Methyl-D-erythritol 2,4-cyclodiphosphate <=> 1-Hydroxy-2-methyl-2-butenyl 4-diphosphate. 2-C-Methyl-D-erythritol 2,4-cyclodiphosphate + 2 Reduced ferredoxin <=> 1-Hydroxy-2-methyl-2-butenyl 4-diphosphate + H2O + 2 Oxidized ferredoxin (R08689, EC 1.17.7.1). Catalysed by (E)-4-hydroxy-3-methylbut-2-enyl-diphosphate synthase: ispG (FW415_04985). Alternatively: 1-Hydroxy-2-methyl-2-butenyl 4-diphosphate + H2O + Oxidized flavodoxin <=> 2-C-Methyl-D-erythritol 2,4-cyclodiphosphate + Reduced flavodoxin (R10859, EC 1.17.7.3). Catalysed by (E)-4-hydroxy-3-methylbut-2-enyl-diphosphate synthase: ispG.
7) 1-Hydroxy-2-methyl-2-butenyl 4-diphosphate <=> Isopentenyl diphosphate. 1-Hydroxy-2-methyl-2-butenyl 4-diphosphate + 2 Reduced ferredoxin + 2 H+ <=> Isopentenyl diphosphate + 2 Oxidized ferredoxin + H2O (R05884, EC 1.17.7.4). Catalysed by 4-hydroxy-3-methylbut-2-en-1-yl diphosphate reductase: FW415_08770.
8) Isopentenyl diphosphate <=> Dimethylallyl diphosphate (R01123, EC 5.3.3.2). Catalysed by isopentenyl-diphosphate Delta-isomerase: FW415_02250.

[Lysine biosynthesis, DAP aminotransferase pathway, aspartate => lysine (module M00527, complete in this genome)]
1) L-Aspartate <=> 4-Phospho-L-aspartate. ATP + L-Aspartate <=> ADP + 4-Phospho-L-aspartate (R00480, EC 2.7.2.4). Catalysed by aspartate kinase: FW415_08120, FW415_18800; bifunctional aspartokinase / homoserine dehydrogenase 1: thrA (FW415_18940).
2) 4-Phospho-L-aspartate <=> L-Aspartate 4-semialdehyde. L-Aspartate 4-semialdehyde + Orthophosphate + NADP+ <=> 4-Phospho-L-aspartate + NADPH + H+ (R02291, EC 1.2.1.11). Catalysed by aspartate-semialdehyde dehydrogenase: FW415_03080.
3) L-Aspartate 4-semialdehyde <=> (2S,4S)-4-Hydroxy-2,3,4,5-tetrahydrodipicolinate. L-Aspartate 4-semialdehyde + Pyruvate <=> (2S,4S)-4-Hydroxy-2,3,4,5-tetrahydrodipicolinate + H2O (R10147, EC 4.3.3.7). Catalysed by 4-hydroxy-tetrahydrodipicolinate synthase: FW415_08715.
4) (2S,4S)-4-Hydroxy-2,3,4,5-tetrahydrodipicolinate <=> 2,3,4,5-Tetrahydrodipicolinate. 2,3,4,5-Tetrahydrodipicolinate + NAD+ + H2O <=> (2S,4S)-4-Hydroxy-2,3,4,5-tetrahydrodipicolinate + NADH + H+ (R04198, EC 1.17.1.8). Catalysed by 4-hydroxy-tetrahydrodipicolinate reductase: dapB (FW415_09905). Alternatively: 2,3,4,5-Tetrahydrodipicolinate + NADP+ + H2O <=> (2S,4S)-4-Hydroxy-2,3,4,5-tetrahydrodipicolinate + NADPH + H+ (R04199, EC 1.17.1.8). Catalysed by 4-hydroxy-tetrahydrodipicolinate reductase: dapB.
5) 2,3,4,5-Tetrahydrodipicolinate <=> LL-2,6-Diaminoheptanedioate. LL-2,6-Diaminoheptanedioate + 2-Oxoglutarate <=> 2,3,4,5-Tetrahydrodipicolinate + L-Glutamate + H2O (R07613, EC 2.6.1.83). Catalysed by LL-diaminopimelate aminotransferase: FW415_21745.
6) LL-2,6-Diaminoheptanedioate <=> meso-2,6-Diaminoheptanedioate (R02735, EC 5.1.1.7). Catalysed by diaminopimelate epimerase: FW415_14985.
7) meso-2,6-Diaminoheptanedioate <=> L-Lysine. meso-2,6-Diaminoheptanedioate <=> L-Lysine + CO2 (R00451, EC 4.1.1.20). Catalysed by diaminopimelate decarboxylase: lysA (FW415_01545).

[Deoxyribonucleotide biosynthesis, ADP/GDP/CDP/UDP => dATP/dGTP/dCTP/dUTP (module M00053, complete in this genome)]
1) ADP <=> dADP. dADP + Thioredoxin disulfide + H2O <=> Thioredoxin + ADP (R02017, EC 1.17.4.1). Catalysed by ribonucleoside-diphosphate reductase alpha chain: FW415_05820, FW415_09525; ribonucleoside-diphosphate reductase beta chain: FW415_09530.
2) dADP <=> dATP. ATP + dADP <=> ADP + dATP (R01137, EC 2.7.4.6). Catalysed by nucleoside-diphosphate kinase: FW415_16390.
3) New starting compound: GDP <=> dGDP. dGDP + Thioredoxin disulfide + H2O <=> GDP + Thioredoxin (R02019, EC 1.17.4.1). Catalysed by ribonucleoside-diphosphate reductase alpha chain: FW415_05820, FW415_09525; ribonucleoside-diphosphate reductase beta chain: FW415_09530.
4) dGDP <=> dGTP. ATP + dGDP <=> ADP + dGTP (R01857, EC 2.7.4.6). Catalysed by nucleoside-diphosphate kinase: FW415_16390.
5) New starting compound: CDP <=> dCDP. dCDP + Thioredoxin disulfide + H2O <=> Thioredoxin + CDP (R02024, EC 1.17.4.1). Catalysed by ribonucleoside-diphosphate reductase alpha chain: FW415_05820, FW415_09525; ribonucleoside-diphosphate reductase beta chain: FW415_09530.
6) dCDP <=> dCTP. ATP + dCDP <=> ADP + dCTP (R02326, EC 2.7.4.6). Catalysed by nucleoside-diphosphate kinase: FW415_16390.
7) New starting compound: UDP <=> dUDP. dUDP + Thioredoxin disulfide + H2O <=> Thioredoxin + UDP (R02018, EC 1.17.4.1). Catalysed by ribonucleoside-diphosphate reductase alpha chain: FW415_05820, FW415_09525; ribonucleoside-diphosphate reductase beta chain: FW415_09530.
8) dUDP <=> dUTP. ATP + dUDP <=> ADP + dUTP (R02331, EC 2.7.4.6). Catalysed by nucleoside-diphosphate kinase: FW415_16390.

[Gluconeogenesis, oxaloacetate => fructose-6P (module M00003, complete in this genome)]
1) Oxaloacetate <=> Phosphoenolpyruvate. ATP + Oxaloacetate <=> ADP + Phosphoenolpyruvate + CO2 (R00341, EC 4.1.1.49). Catalysed by phosphoenolpyruvate carboxykinase (ATP): pckA (FW415_23745).
2) Phosphoenolpyruvate <=> 2-Phospho-D-glycerate. Reaction R00658 (FW415_07145), as in step 9 of module M00001.
3) 2-Phospho-D-glycerate <=> 3-Phospho-D-glycerate. Reaction R01518 (FW415_05330), as in step 8 of module M00001.
4) 3-Phospho-D-glycerate <=> 3-Phospho-D-glyceroyl phosphate. Reaction R01512 (FW415_24300), as in step 7 of module M00001.
5) 3-Phospho-D-glyceroyl phosphate <=> D-Glyceraldehyde 3-phosphate. Reaction R01061 (gap), as in step 6 of module M00001.
6) D-Glyceraldehyde 3-phosphate <=> Glycerone phosphate. Reaction R01015 (FW415_13020), as in step 5 of module M00001.
7) Glycerone phosphate + D-Glyceraldehyde 3-phosphate <=> D-Fructose 1,6-bisphosphate. Reaction R01068 (fbaA), as in step 4 of module M00001.
8) D-Fructose 1,6-bisphosphate <=> D-Fructose 6-phosphate. D-Fructose 1,6-bisphosphate + H2O <=> D-Fructose 6-phosphate + Orthophosphate (R00762, EC 3.1.3.11). Catalysed by fructose-1,6-bisphosphatase I: FW415_18795.

[Tryptophan biosynthesis, chorismate => tryptophan (module M00023, complete in this genome)]
1) Chorismate <=> Anthranilate. Chorismate + Ammonia <=> Anthranilate + Pyruvate + H2O (R00985, EC 4.1.3.27). Catalysed by anthranilate synthase component I: FW415_10815; anthranilate synthase component II: FW415_10820. Alternatively: Chorismate + L-Glutamine <=> Anthranilate + Pyruvate + L-Glutamate (R00986, EC 4.1.3.27). Catalysed by anthranilate synthase component I: FW415_10815; anthranilate synthase component II: FW415_10820.
2) Anthranilate <=> N-(5-Phospho-D-ribosyl)anthranilate. N-(5-Phospho-D-ribosyl)anthranilate + Diphosphate <=> Anthranilate + 5-Phospho-alpha-D-ribose 1-diphosphate (R01073, EC 2.4.2.18). Catalysed by anthranilate phosphoribosyltransferase: trpD (FW415_10825).
3) N-(5-Phospho-D-ribosyl)anthranilate <=> 1-(2-Carboxyphenylamino)-1-deoxy-D-ribulose 5-phosphate (R03509, EC 5.3.1.24). Catalysed by phosphoribosylanthranilate isomerase: FW415_10835.
4) 1-(2-Carboxyphenylamino)-1-deoxy-D-ribulose 5-phosphate <=> Indoleglycerol phosphate. 1-(2-Carboxyphenylamino)-1-deoxy-D-ribulose 5-phosphate <=> Indoleglycerol phosphate + CO2 + H2O (R03508, EC 4.1.1.48). Catalysed by indole-3-glycerol phosphate synthase: trpC (FW415_10830).
5) Indoleglycerol phosphate <=> L-Tryptophan. L-Serine + Indoleglycerol phosphate <=> L-Tryptophan + D-Glyceraldehyde 3-phosphate + H2O (R02722, EC 4.2.1.20). Catalysed by tryptophan synthase alpha chain: FW415_10845; tryptophan synthase beta chain: trpB (FW415_10840).

[Threonine biosynthesis, aspartate => homoserine => threonine (module M00018, complete in this genome)]
1) L-Aspartate <=> 4-Phospho-L-aspartate. Reaction R00480 (FW415_08120, FW415_18800, thrA), as in step 1 of module M00527.
2) 4-Phospho-L-aspartate <=> L-Aspartate 4-semialdehyde. Reaction R02291 (FW415_03080), as in step 2 of module M00527.
3) L-Aspartate 4-semialdehyde <=> L-Homoserine. L-Homoserine + NAD+ <=> L-Aspartate 4-semialdehyde + NADH + H+ (R01773, EC 1.1.1.3). Catalysed by homoserine dehydrogenase: FW415_09460; bifunctional aspartokinase / homoserine dehydrogenase 1: thrA. Alternatively: L-Homoserine + NADP+ <=> L-Aspartate 4-semialdehyde + NADPH + H+ (R01775, EC 1.1.1.3). Catalysed by homoserine dehydrogenase: FW415_09460; bifunctional aspartokinase / homoserine dehydrogenase 1: thrA.
4) L-Homoserine <=> O-Phospho-L-homoserine. ATP + L-Homoserine <=> ADP + O-Phospho-L-homoserine (R01771, EC 2.7.1.39). Catalysed by homoserine kinase: FW415_18945.
5) O-Phospho-L-homoserine <=> L-Threonine. O-Phospho-L-homoserine + H2O <=> L-Threonine + Orthophosphate (R01466, EC 4.2.3.1). Catalysed by threonine synthase: thrC (FW415_18950).

[Menaquinone biosynthesis, futalosine pathway (module M00930, complete in this genome)]
1) Chorismate <=> 3-[(1-Carboxyvinyl)oxy]benzoate. Chorismate <=> 3-[(1-Carboxyvinyl)oxy]benzoate + H2O (R10666, EC 4.2.1.151). Catalysed by chorismate dehydratase: FW415_16365.
2) 3-[(1-Carboxyvinyl)oxy]benzoate <=> 6-Amino-6-deoxyfutalosine. S-Adenosyl-L-methionine + 3-[(1-Carboxyvinyl)oxy]benzoate + H2O <=> 6-Amino-6-deoxyfutalosine + L-Methionine + HCO3- (R10667, EC 2.5.1.120). Catalysed by aminodeoxyfutalosine synthase: mqnE (FW415_14890).
3) 6-Amino-6-deoxyfutalosine <=> Futalosine. 6-Amino-6-deoxyfutalosine + H2O <=> Futalosine + Ammonia (R10695, EC 3.5.4.40). Catalysed by aminodeoxyfutalosine deaminase: FW415_05500.
4) Futalosine <=> Dehypoxanthine futalosine. Futalosine + H2O <=> Dehypoxanthine futalosine + Hypoxanthine (R08587, EC 3.2.2.26). Catalysed by futalosine hydrolase: mqnB (FW415_23880).
5) Dehypoxanthine futalosine <=> Cyclic dehypoxanthine futalosine. Dehypoxanthine futalosine + S-Adenosyl-L-methionine <=> Cyclic dehypoxanthine futalosine + 5'-Deoxyadenosine + L-Methionine (R08588, EC 1.21.98.1). Catalysed by cyclic dehypoxanthinyl futalosine synthase: mqnC (FW415_04035).
6) Cyclic dehypoxanthine futalosine <=> 1,4-Dihydroxy-6-naphthoate. Cyclic dehypoxanthine futalosine <=> 1,4-Dihydroxy-6-naphthoate + Glycerone (R08589, EC 4.1.99.29). Catalysed by 5,8-dihydroxy-2-naphthoate synthase: FW415_23885.

[Guanine ribonucleotide biosynthesis, IMP => GDP,GTP (module M00050, complete in this genome)]
1) IMP <=> Xanthosine 5'-phosphate. IMP + NAD+ + H2O <=> Xanthosine 5'-phosphate + NADH + H+ (R01130, EC 1.1.1.205). Catalysed by IMP dehydrogenase: guaB (FW415_23780).
2) Xanthosine 5'-phosphate <=> GMP. ATP + Xanthosine 5'-phosphate + Ammonia <=> AMP + Diphosphate + GMP (R01230, EC 6.3.5.2). Catalysed by GMP synthase (glutamine-hydrolysing): guaA (FW415_08220). Alternatively: ATP + Xanthosine 5'-phosphate + L-Glutamine + H2O <=> AMP + Diphosphate + GMP + L-Glutamate (R01231, EC 6.3.5.2). Catalysed by GMP synthase (glutamine-hydrolysing): guaA.
3) GMP <=> GDP. ATP + GMP <=> ADP + GDP (R00332, EC 2.7.4.8). Catalysed by guanylate kinase: FW415_02680.
4) GDP <=> GTP. ATP + GDP <=> ADP + GTP (R00330, EC 2.7.4.6). Catalysed by nucleoside-diphosphate kinase: FW415_16390.

[Pyrimidine ribonucleotide biosynthesis, UMP => UDP/UTP,CDP/CTP (module M00052, complete in this genome)]
1) UMP <=> UDP. ATP + UMP <=> ADP + UDP (R00158, EC 2.7.4.22). Catalysed by uridylate kinase: FW415_04930.
2) UDP <=> UTP. ATP + UDP <=> ADP + UTP (R00156, EC 2.7.4.6). Catalysed by nucleoside-diphosphate kinase: FW415_16390.
3) UTP <=> CTP. ATP + UTP + Ammonia <=> ADP + Orthophosphate + CTP (R00571, EC 6.3.4.2). Catalysed by CTP synthase: FW415_08810. Alternatively: ATP + UTP + L-Glutamine + H2O <=> ADP + Orthophosphate + CTP + L-Glutamate (R00573, EC 6.3.4.2). Catalysed by CTP synthase: FW415_08810.
4) CTP <=> CDP. ATP + CDP <=> ADP + CTP (R00570, EC 2.7.4.6). Catalysed by nucleoside-diphosphate kinase: FW415_16390.

[NAD biosynthesis, aspartate => quinolinate => NAD (module M00115, complete in this genome)]
1) L-Aspartate <=> Iminoaspartate. L-Aspartate + Oxygen <=> Iminoaspartate + Hydrogen peroxide (R00481, EC 1.4.3.16). Catalysed by L-aspartate oxidase: nadB (FW415_05205).
2) Iminoaspartate <=> Quinolinate. Quinolinate + 2 H2O + Orthophosphate <=> Iminoaspartate + Glycerone phosphate (R04292, EC 2.5.1.72). Catalysed by quinolinate synthase: nadA (FW415_04355).
3) Quinolinate <=> Nicotinate D-ribonucleotide. Nicotinate D-ribonucleotide + Diphosphate + CO2 <=> Quinolinate + 5-Phospho-alpha-D-ribose 1-diphosphate (R03348, EC 2.4.2.19). Catalysed by nicotinate-nucleotide pyrophosphorylase (carboxylating): nadC (FW415_05340).
4) Nicotinate D-ribonucleotide <=> Deamino-NAD+. ATP + Nicotinate D-ribonucleotide <=> Diphosphate + Deamino-NAD+ (R03005, EC 2.7.7.18). Catalysed by nicotinate-nucleotide adenylyltransferase: FW415_04205.
5) Deamino-NAD+ <=> NAD+. ATP + Deamino-NAD+ + L-Glutamine + H2O <=> AMP + Diphosphate + NAD+ + L-Glutamate (R00257, EC 6.3.5.1). Catalysed by NAD+ synthase (glutamine-hydrolysing): FW415_06400.

[Coenzyme A biosynthesis, pantothenate => CoA (module M00120, complete in this genome)]
1) Pantothenate <=> D-4'-Phosphopantothenate. ATP + Pantothenate <=> ADP + D-4'-Phosphopantothenate (R03018, EC 2.7.1.33). Catalysed by type III pantothenate kinase: FW415_02890.
2) D-4'-Phosphopantothenate <=> (R)-4'-Phosphopantothenoyl-L-cysteine. CTP + D-4'-Phosphopantothenate + L-Cysteine <=> CMP + Diphosphate + (R)-4'-Phosphopantothenoyl-L-cysteine (R04231, EC 6.3.2.5). Catalysed by phosphopantothenoylcysteine decarboxylase / phosphopantothenate---cysteine ligase: coaBC (FW415_23935).
3) (R)-4'-Phosphopantothenoyl-L-cysteine <=> Pantetheine 4'-phosphate. (R)-4'-Phosphopantothenoyl-L-cysteine <=> Pantetheine 4'-phosphate + CO2 (R03269, EC 4.1.1.36). Catalysed by phosphopantothenoylcysteine decarboxylase / phosphopantothenate---cysteine ligase: coaBC.
4) Pantetheine 4'-phosphate <=> Dephospho-CoA. ATP + Pantetheine 4'-phosphate <=> Diphosphate + Dephospho-CoA (R03035, EC 2.7.7.3). Catalysed by pantetheine-phosphate adenylyltransferase: coaD (FW415_12910).
5) Dephospho-CoA <=> CoA. ATP + Dephospho-CoA <=> ADP + CoA (R00130, EC 2.7.1.24). Catalysed by dephospho-CoA kinase: FW415_12775.

[Biotin biosynthesis, pimeloyl-ACP/CoA => biotin (module M00123, complete in this genome)]
1) Pimeloyl-[acyl-carrier protein] <=> 8-Amino-7-oxononanoate. Pimeloyl-[acyl-carrier protein] + L-Alanine <=> 8-Amino-7-oxononanoate + Acyl-carrier protein + CO2 (R10124, EC 2.3.1.47). Catalysed by 8-amino-7-oxononanoate synthase: FW415_13935, FW415_20580.
2) New starting compound: Pimeloyl-CoA <=> 8-Amino-7-oxononanoate. Pimeloyl-CoA + L-Alanine <=> 8-Amino-7-oxononanoate + CoA + CO2 (R03210, EC 2.3.1.47). Catalysed by 8-amino-7-oxononanoate synthase: FW415_13935, FW415_20580.
3) 8-Amino-7-oxononanoate <=> 7,8-Diaminononanoate. S-Adenosyl-L-methionine + 8-Amino-7-oxononanoate <=> S-Adenosyl-4-methylthio-2-oxobutanoate + 7,8-Diaminononanoate (R03231, EC 2.6.1.62). Catalysed by adenosylmethionine---8-amino-7-oxononanoate aminotransferase: bioA (FW415_20365).
4) 7,8-Diaminononanoate <=> Dethiobiotin. ATP + 7,8-Diaminononanoate + CO2 <=> ADP + Orthophosphate + Dethiobiotin (R03182, EC 6.3.3.3). Catalysed by dethiobiotin synthetase: bioD (FW415_17775).
5) Dethiobiotin <=> Biotin. Dethiobiotin + Sulfur donor + 2 S-Adenosyl-L-methionine + 2 e- + 2 H+ <=> Biotin + 2 L-Methionine + 2 5'-Deoxyadenosine (R01078, EC 2.8.1.6). Catalysed by biotin synthase: bioB (FW415_21865).

[Galacturonate degradation, bacteria, galacturonate => pyruvate + glyceraldehyde-3P (module M00631, complete in this genome)]
1) D-Galacturonate <=> D-Tagaturonate (R01983, EC 5.3.1.12). Catalysed by glucuronate isomerase: uxaC (FW415_08315), uxaC (FW415_12125).
2) D-Tagaturonate <=> D-Altronate. D-Altronate + NAD+ <=> D-Tagaturonate + NADH + H+ (R02555, EC 1.1.1.58). Catalysed by tagaturonate reductase: FW415_08310, FW415_12120.
3) D-Altronate <=> 2-Dehydro-3-deoxy-D-gluconate. D-Altronate <=> 2-Dehydro-3-deoxy-D-gluconate + H2O (R01540, EC 4.2.1.7). Catalysed by altronate hydrolase: FW415_08335.
4) 2-Dehydro-3-deoxy-D-gluconate <=> 2-Dehydro-3-deoxy-6-phospho-D-gluconate. ATP + 2-Dehydro-3-deoxy-D-gluconate <=> ADP + 2-Dehydro-3-deoxy-6-phospho-D-gluconate (R01541, EC 2.7.1.45). Catalysed by 2-dehydro-3-deoxygluconokinase: FW415_08320.
5) 2-Dehydro-3-deoxy-6-phospho-D-gluconate <=> Pyruvate + D-Glyceraldehyde 3-phosphate. 2-Dehydro-3-deoxy-6-phospho-D-gluconate <=> D-Glyceraldehyde 3-phosphate + Pyruvate (R05605, EC 4.1.2.14). Catalysed by 2-dehydro-3-deoxyphosphogluconate aldolase / (4S)-4-hydroxy-2-oxoglutarate aldolase: eda (FW415_08325), FW415_16940.

[Methionine degradation (module M00035, complete in this genome)]
1) L-Methionine <=> S-Adenosyl-L-methionine. Orthophosphate + Diphosphate + S-Adenosyl-L-methionine <=> ATP + L-Methionine + H2O (R00177, EC 2.5.1.6). Catalysed by S-adenosylmethionine synthetase: FW415_17645.
2) S-Adenosyl-L-methionine <=> S-Adenosyl-L-homocysteine. S-Adenosyl-L-methionine + DNA cytosine <=> S-Adenosyl-L-homocysteine + 5-Methylcytosine in DNA (R04858, EC 2.1.1.37). Catalysed by DNA (cytosine-5)-methyltransferase 1: dcm (FW415_03365).
3) S-Adenosyl-L-homocysteine <=> L-Homocysteine. S-Adenosyl-L-homocysteine + H2O <=> Adenosine + L-Homocysteine (R00192, EC 3.13.2.1). Catalysed by adenosylhomocysteinase: FW415_09980.
4) L-Serine + L-Homocysteine <=> L-Cystathionine. L-Serine + L-Homocysteine <=> L-Cystathionine + H2O (R01290, EC 4.2.1.22). Catalysed by cystathionine beta-synthase: FW415_17780.

[Adenine ribonucleotide biosynthesis, IMP => ADP,ATP (module M00049, complete in this genome)]
1) IMP <=> N6-(1,2-Dicarboxyethyl)-AMP. GTP + IMP + L-Aspartate <=> GDP + Orthophosphate + N6-(1,2-Dicarboxyethyl)-AMP (R01135, EC 6.3.4.4). Catalysed by adenylosuccinate synthase: FW415_01775.
2) N6-(1,2-Dicarboxyethyl)-AMP <=> AMP. N6-(1,2-Dicarboxyethyl)-AMP <=> Fumarate + AMP (R01083, EC 4.3.2.2). Catalysed by adenylosuccinate lyase: purB (FW415_16370).
3) AMP <=> ADP. ATP + AMP <=> 2 ADP (R00127, EC 2.7.4.3). Catalysed by adenylate kinase: FW415_04700.
4) ADP <=> ATP. ATP + NDP <=> ADP + Nucleoside triphosphate (R00331, EC 2.7.4.6). Catalysed by nucleoside-diphosphate kinase: FW415_16390.

[CMP-KDO biosynthesis, ribulose-5P => CMP-KDO (module M00063, complete in this genome)]
1) D-Ribulose 5-phosphate <=> D-Arabinose 5-phosphate. D-Arabinose 5-phosphate <=> D-Ribulose 5-phosphate (R01530, EC 5.3.1.13). Catalysed by arabinose-5-phosphate isomerase: FW415_04280.
2) D-Arabinose 5-phosphate <=> 3-Deoxy-D-manno-octulosonate 8-phosphate. 3-Deoxy-D-manno-octulosonate 8-phosphate + Orthophosphate <=> Phosphoenolpyruvate + D-Arabinose 5-phosphate + H2O (R03254, EC 2.5.1.55). Catalysed by 2-dehydro-3-deoxyphosphooctonate aldolase (KDO 8-P synthase): kdsA (FW415_09875).
3) 3-Deoxy-D-manno-octulosonate 8-phosphate <=> 3-Deoxy-D-manno-octulosonate. 3-Deoxy-D-manno-octulosonate 8-phosphate + H2O <=> 3-Deoxy-D-manno-octulosonate + Orthophosphate (R03350, EC 3.1.3.45). Catalysed by 3-deoxy-D-manno-octulosonate 8-phosphate phosphatase (KDO 8-P phosphatase): FW415_09435.
4) 3-Deoxy-D-manno-octulosonate <=> CMP-3-deoxy-D-manno-octulosonate. CTP + 3-Deoxy-D-manno-octulosonate <=> Diphosphate + CMP-3-deoxy-D-manno-octulosonate (R03351, EC 2.7.7.38). Catalysed by 3-deoxy-manno-octulosonate cytidylyltransferase (CMP-KDO synthetase): kdsB (FW415_03995).

[Histidine degradation, histidine => N-formiminoglutamate => glutamate (module M00045, complete in this genome)]
1) L-Histidine <=> Urocanate. L-Histidine <=> Urocanate + Ammonia (R01168, EC 4.3.1.3). Catalysed by histidine ammonia-lyase: hutH (FW415_09820).
2) Urocanate <=> 4-Imidazolone-5-propanoate. 4-Imidazolone-5-propanoate <=> Urocanate + H2O (R02914, EC 4.2.1.49). Catalysed by urocanate hydratase: hutU (FW415_09825).
3) 4-Imidazolone-5-propanoate <=> N-Formimino-L-glutamate. 4-Imidazolone-5-propanoate + H2O <=> N-Formimino-L-glutamate (R02288, EC 3.5.2.7). Catalysed by imidazolonepropionase: hutI (FW415_09830).
4) N-Formimino-L-glutamate <=> N-Formyl-L-glutamate. Reaction R02286. No gene is listed for this step.
5) N-Formyl-L-glutamate <=> L-Glutamate. Reaction R00525. No gene is listed for this step.
  Alternative to steps 4-5: N-Formimino-L-glutamate <=> L-Glutamate. N-Formimino-L-glutamate + H2O <=> L-Glutamate + Formamide (R02285, EC 3.5.3.8). Catalysed by formiminoglutamase: hutG (FW415_09835).

[Isoleucine biosynthesis, pyruvate => 2-oxobutanoate (module M00535, complete in this genome)]
1) Pyruvate <=> (R)-2-Methylmalate. Acetyl-CoA + Pyruvate + H2O <=> (R)-2-Methylmalate + CoA (R07399, EC 2.3.3.21). Catalysed by (R)-citramalate synthase: FW415_17260.
2) (R)-2-Methylmalate <=> 2-Methylmaleate. (R)-2-Methylmalate <=> 2-Methylmaleate + H2O (R03896, EC 4.2.1.35). Catalysed by 3-isopropylmalate/(R)-2-methylmalate dehydratase large subunit: leuC (FW415_09540), leuC (FW415_17270); 3-isopropylmalate/(R)-2-methylmalate dehydratase small subunit: leuD (FW415_09545), leuD (FW415_17265).
3) 2-Methylmaleate <=> D-erythro-3-Methylmalate. 2-Methylmaleate + H2O <=> D-erythro-3-Methylmalate (R03898, EC 4.2.1.35). Catalysed by 3-isopropylmalate/(R)-2-methylmalate dehydratase large subunit: leuC; 3-isopropylmalate/(R)-2-methylmalate dehydratase small subunit: leuD.
4) D-erythro-3-Methylmalate <=> 2-Oxobutanoate. 2-Oxobutanoate + CO2 + NADH + H+ <=> D-erythro-3-Methylmalate + NAD+ (R00994, EC 1.1.1.85). Catalysed by 3-isopropylmalate dehydrogenase: leuB (FW415_09550), leuB (FW415_17255).

[Glycine cleavage system (module M00621, complete in this genome)]
1) Glycine + Lipoylprotein <=> [Protein]-S8-aminomethyldihydrolipoyllysine + CO2 (R03425, EC 1.4.4.2). Catalysed by glycine cleavage system P protein (glycine dehydrogenase): gcvP (FW415_21670).
2) [Protein]-S8-aminomethyldihydrolipoyllysine + Tetrahydrofolate <=> Dihydrolipoylprotein + 5,10-Methylenetetrahydrofolate + Ammonia (R04125, EC 2.1.2.10). Catalysed by glycine cleavage system T protein (aminomethyltransferase): gcvT (FW415_04100).
3) Dihydrolipoylprotein <=> Lipoylprotein. Dihydrolipoylprotein + NAD+ <=> Lipoylprotein + NADH + H+ (R03815, EC 1.8.1.4). Catalysed by dihydrolipoyl dehydrogenase: lpdA.
4) From the substrate of step 2: Glycine + Tetrahydrofolate <=> Ammonia + 5,10-Methylenetetrahydrofolate. Glycine + Tetrahydrofolate + NAD+ <=> 5,10-Methylenetetrahydrofolate + Ammonia + CO2 + NADH + H+ (R01221, EC 1.4.1.27). Catalysed by glycine cleavage system P protein (glycine dehydrogenase): gcvP; dihydrolipoyl dehydrogenase: lpdA; glycine cleavage system T protein (aminomethyltransferase): gcvT; glycine cleavage system H protein: gcvH (FW415_05565), FW415_15365.

[Leucine biosynthesis, 2-oxoisovalerate => 2-oxoisocaproate (module M00432, complete in this genome)]
1) 3-Methyl-2-oxobutanoic acid + Acetyl-CoA <=> alpha-Isopropylmalate. alpha-Isopropylmalate + CoA <=> Acetyl-CoA + 3-Methyl-2-oxobutanoic acid + H2O (R01213, EC 2.3.3.13). Catalysed by 2-isopropylmalate synthase: FW415_09555.
2) alpha-Isopropylmalate => (2R,3S)-3-Isopropylmalate. alpha-Isopropylmalate <=> 2-Isopropylmaleate + H2O (R03968, EC 4.2.1.33). Catalysed by 3-isopropylmalate/(R)-2-methylmalate dehydratase large subunit: leuC; 3-isopropylmalate/(R)-2-methylmalate dehydratase small subunit: leuD. Then: (2R,3S)-3-Isopropylmalate <=> 2-Isopropylmaleate + H2O (R04001, EC 4.2.1.33). Catalysed by 3-isopropylmalate/(R)-2-methylmalate dehydratase large subunit: leuC; 3-isopropylmalate/(R)-2-methylmalate dehydratase small subunit: leuD.
3) (2R,3S)-3-Isopropylmalate <=> 4-Methyl-2-oxopentanoate. (2R,3S)-3-Isopropylmalate + NAD+ <=> (2S)-2-Isopropyl-3-oxosuccinate + NADH + H+ (R04426, EC 1.1.1.85). Catalysed by 3-isopropylmalate dehydrogenase: leuB. Then: 4-Methyl-2-oxopentanoate + CO2 <=> (2S)-2-Isopropyl-3-oxosuccinate (R01652). Non-enzymatic.

[Fatty acid biosynthesis, initiation (module M00082, complete in this genome)]
1) Acetyl-CoA <=> Malonyl-CoA. ATP + Acetyl-CoA + HCO3- <=> ADP + Orthophosphate + Malonyl-CoA (R00742, EC 6.4.1.2). Catalysed by acetyl-CoA carboxylase, biotin carboxylase subunit: accC (FW415_22410), accC (FW415_23325); acetyl-CoA carboxylase carboxyl transferase subunit alpha: FW415_08710; acetyl-CoA carboxylase carboxyl transferase subunit beta: FW415_17830; acetyl-CoA carboxylase biotin carboxyl carrier protein: accB (FW415_22415).
2) Malonyl-CoA <=> Malonyl-[acyl-carrier protein]. Malonyl-CoA + Acyl-carrier protein <=> CoA + Malonyl-[acyl-carrier protein] (R01626, EC 2.3.1.39). Catalysed by [acyl-carrier-protein] S-malonyltransferase: fabD (FW415_23865).
3) From the substrate of step 1: Acetyl-CoA <=> Acetyl-[acyl-carrier protein]. Reaction R01624. No gene is listed for this step.
4) Acetyl-[acyl-carrier protein] + Malonyl-[acyl-carrier protein] <=> Acetoacetyl-[acp]. Reaction R04355 (FW415_11060, FW415_11090, FW415_11115, fabF, FW415_08265), as in step 1 of module M00083.
  Alternative to steps 3-4: Acetyl-CoA + Malonyl-[acyl-carrier protein] <=> Acetoacetyl-[acp]. Acetyl-CoA + Malonyl-[acyl-carrier protein] <=> Acetoacetyl-[acp] + CoA + CO2 (R10707, EC 2.3.1.180). Catalysed by 3-oxoacyl-[acyl-carrier-protein] synthase III: FW415_08235, FW415_18535, FW415_23835.

[dTDP-L-Rha biosynthesis, Glc-1P => dTDP-L-Rha (module M00793, complete in this genome)]
1) D-Glucose 1-phosphate <=> dTDP-glucose. dTTP + D-Glucose 1-phosphate <=> Diphosphate + dTDP-glucose (R02328, EC 2.7.7.24). Catalysed by glucose-1-phosphate thymidylyltransferase: rfbA (FW415_06520), FW415_24840.
2) dTDP-glucose <=> dTDP-4-oxo-6-deoxy-D-glucose. dTDP-glucose <=> dTDP-4-oxo-6-deoxy-D-glucose + H2O (R06513, EC 4.2.1.46). Catalysed by dTDP-glucose 4,6-dehydratase: FW415_23365, rfbB (FW415_23400).
3) dTDP-4-oxo-6-deoxy-D-glucose <=> dTDP-4-dehydro-beta-L-rhamnose (R06514, EC 5.1.3.13). Catalysed by dTDP-4-dehydrorhamnose 3,5-epimerase: rfbC (FW415_23405).
4) dTDP-4-dehydro-beta-L-rhamnose <=> dTDP-L-rhamnose. dTDP-L-rhamnose + NADP+ <=> dTDP-4-dehydro-beta-L-rhamnose + NADPH + H+ (R02777, EC 1.1.1.133). Catalysed by dTDP-4-dehydrorhamnose reductase: FW415_10570, rfbD (FW415_23410).

[Glycogen biosynthesis, glucose-1P => glycogen/starch (module M00854, complete in this genome)]
1) D-Glucose 1-phosphate <=> UDP-glucose. Reaction R00289. No gene is listed for this step.
2) UDP-glucose <=> Amylose. UDP-glucose + Amylose <=> UDP + Amylose (R00292, EC 2.4.1.11). Catalysed by glycogen phosphorylase/synthase: glgP (FW415_18035).
3) From the substrate of step 1: D-Glucose 1-phosphate <=> ADP-glucose. ATP + D-Glucose 1-phosphate <=> Diphosphate + ADP-glucose (R00948, EC 2.7.7.27). Catalysed by glucose-1-phosphate adenylyltransferase: FW415_14805.
4) ADP-glucose <=> Amylose. ADP-glucose + Amylose <=> ADP + Amylose (R02421, EC 2.4.1.21). Catalysed by starch synthase: FW415_14800, FW415_17655.
5) Amylose <=> Starch (R02110, EC 2.4.1.18). Catalysed by 1,4-alpha-glucan branching enzyme: glgB (FW415_18665).

[Lipoic acid biosynthesis, plants and bacteria, octanoyl-ACP => dihydrolipoyl-E2/H (module M00881, complete in this genome)]
1) Octanoyl-[acp] <=> [Lipoyl-carrier protein E2]-N6-octanoyl-L-lysine. Octanoyl-[acp] + Lipoyl-carrier protein E2 <=> [Lipoyl-carrier protein E2]-N6-octanoyl-L-lysine + Acyl-carrier protein (R12427, EC 2.3.1.181). Catalysed by lipoyl(octanoyl) transferase: lipB (FW415_11320).
2) [Lipoyl-carrier protein E2]-N6-octanoyl-L-lysine <=> Enzyme N6-(dihydrolipoyl)lysine. [Lipoyl-carrier protein E2]-N6-octanoyl-L-lysine + [Fe-S] cluster scaffold protein carrying a [4Fe-4S]2+ cluster + 2 S-Adenosyl-L-methionine + 2 Reduced [2Fe-2S] ferredoxin + 8 H+ <=> Enzyme N6-(dihydrolipoyl)lysine + [Fe-S] cluster scaffold protein + 2 Hydrogen sulfide + 4 Fe2+ + 2 L-Methionine + 2 5'-Deoxyadenosine + 2 Oxidized [2Fe-2S] ferredoxin (R12423, EC 2.8.1.8). Catalysed by lipoyl synthase: lipA (FW415_09485).
3) From the substrate of step 1: Octanoyl-[acp] <=> [Glycine cleavage system H]-N6-octanoyl-L-lysine. Octanoyl-[acp] + Glycine cleavage system H <=> [Glycine cleavage system H]-N6-octanoyl-L-lysine + Acyl-carrier protein (R12428, EC 2.3.1.181). Catalysed by lipoyl(octanoyl) transferase: lipB.
4) [Glycine cleavage system H]-N6-octanoyl-L-lysine <=> Dihydrolipoylprotein. [Glycine cleavage system H]-N6-octanoyl-L-lysine + [Fe-S] cluster scaffold protein carrying a [4Fe-4S]2+ cluster + 2 S-Adenosyl-L-methionine + 2 Reduced [2Fe-2S] ferredoxin + 8 H+ <=> Dihydrolipoylprotein + [Fe-S] cluster scaffold protein + 2 Hydrogen sulfide + 4 Fe2+ + 2 L-Methionine + 2 5'-Deoxyadenosine + 2 Oxidized [2Fe-2S] ferredoxin (R12424, EC 2.8.1.8). Catalysed by lipoyl synthase: lipA.

[Proline metabolism (module M00972, complete in this genome)]
1) L-Ornithine <=> L-Glutamate 5-semialdehyde. L-Ornithine + 2-Oxoglutarate <=> L-Glutamate 5-semialdehyde + L-Glutamate (R00667, EC 2.6.1.13). Catalysed by ornithine--oxo-acid transaminase: rocD (FW415_16120).
2) L-Glutamate 5-semialdehyde <=> (S)-1-Pyrroline-5-carboxylate. L-Glutamate 5-semialdehyde <=> (S)-1-Pyrroline-5-carboxylate + H2O (R03314). Non-enzymatic.
3) (S)-1-Pyrroline-5-carboxylate <=> L-Proline. L-Proline + NAD+ <=> (S)-1-Pyrroline-5-carboxylate + NADH + H+ (R01248, EC 1.5.1.2). Catalysed by pyrroline-5-carboxylate reductase: proC (FW415_03890). Alternatively: L-Proline + NADP+ <=> (S)-1-Pyrroline-5-carboxylate + NADPH + H+ (R01251, EC 1.5.1.2). Catalysed by pyrroline-5-carboxylate reductase: proC.
4) L-Proline <=> (S)-1-Pyrroline-5-carboxylate. L-Proline + Quinone <=> (S)-1-Pyrroline-5-carboxylate + Hydroquinone (R01253, EC 1.5.5.2). Catalysed by proline dehydrogenase: FW415_10360.

[C10-C20 isoprenoid biosynthesis, bacteria (module M00364, complete in this genome)]
1) Dimethylallyl diphosphate + Isopentenyl diphosphate <=> Geranyl diphosphate. Dimethylallyl diphosphate + Isopentenyl diphosphate <=> Diphosphate + Geranyl diphosphate (R01658, EC 2.5.1.1). Catalysed by geranylgeranyl diphosphate synthase, type II: FW415_17755.
2) Geranyl diphosphate + Isopentenyl diphosphate <=> trans,trans-Farnesyl diphosphate. Geranyl diphosphate + Isopentenyl diphosphate <=> Diphosphate + trans,trans-Farnesyl diphosphate (R02003, EC 2.5.1.10). Catalysed by geranylgeranyl diphosphate synthase, type II: FW415_17755.
3) trans,trans-Farnesyl diphosphate + Isopentenyl diphosphate <=> Geranylgeranyl diphosphate. trans,trans-Farnesyl diphosphate + Isopentenyl diphosphate <=> Diphosphate + Geranylgeranyl diphosphate (R02061, EC 2.5.1.29). Catalysed by geranylgeranyl diphosphate synthase, type II: FW415_17755.
